C5-branched dibasic acid metabolism in Mus musculus
Subsystem of Mus musculus (SchroederLabWSU/ecMMU1868-TPS), a genome-scale metabolic model of Mus musculus. It holds 12 reactions and 3 genes.

1. L-Citramalyl-CoA hydro-lyase, mitochondrial, EC 4.2.1.56
   H2O [mitochondrion] + Itaconyl Coenzyme A [mitochondrion] + 0.910841 prot_standard [cytoplasm] -> (3S)-Citramalyl Coenzyme A [mitochondrion]

2. L-Citramalyl-CoA hydro-lyase, mitochondrial (reversible), EC 4.2.1.56
   (3S)-Citramalyl Coenzyme A [mitochondrion] + 0.910841 prot_standard [cytoplasm] -> H2O [mitochondrion] + Itaconyl Coenzyme A [mitochondrion]

3. Itaconate--CoA ligase (GDP-forming), mitochondrial (reversible), EC 6.2.1.4
   GDP [mitochondrion] + Itaconyl Coenzyme A [mitochondrion] + Orthophosphate [mitochondrion] + 0.242562 prot_C6EQH3 [cytoplasm] + 0.195834 prot_Q9WUM5 [cytoplasm] -> CoA [mitochondrion] + GTP [mitochondrion] + Itaconic Acid [mitochondrion]
   Genes: Suclg1 and Suclg2

4. Itaconate--CoA ligase (GDP-forming), mitochondrial, EC 6.2.1.4
   CoA [mitochondrion] + GTP [mitochondrion] + Itaconic Acid [mitochondrion] + 0.127094 prot_C6EQH3 [cytoplasm] + 0.10261 prot_Q9WUM5 [cytoplasm] -> GDP [mitochondrion] + Itaconyl Coenzyme A [mitochondrion] + Orthophosphate [mitochondrion]
   Genes: Suclg1 and Suclg2

5. Mesaconate--CoA ligase (GDP-forming) (reversible)
   GDP [mitochondrion] + Mesaconyl Coenzyme A [mitochondrion] + Orthophosphate [mitochondrion] + 0.242562 prot_C6EQH3 [cytoplasm] + 0.195834 prot_Q9WUM5 [cytoplasm] -> CoA [mitochondrion] + GTP [mitochondrion] + Mesaconate [mitochondrion]
   Genes: Suclg1 and Suclg2

6. Mesaconate--CoA ligase (GDP-forming)
   CoA [mitochondrion] + GTP [mitochondrion] + Mesaconate [mitochondrion] + 0.00349754 prot_C6EQH3 [cytoplasm] + 0.00282376 prot_Q9WUM5 [cytoplasm] -> GDP [mitochondrion] + Mesaconyl Coenzyme A [mitochondrion] + Orthophosphate [mitochondrion]
   Genes: Suclg1 and Suclg2

7. Mesaconyl-CoA pyruvate-lyase
   H2O [mitochondrion] + Mesaconyl Coenzyme A [mitochondrion] + 0.910841 prot_standard [cytoplasm] -> Acetyl Coenzyme A [mitochondrion] + Pyruvate [mitochondrion]

8. Methylglutaconase, mitochondrial (reversible)
   H2O [mitochondrion] + Mesaconyl Coenzyme A [mitochondrion] + 0.910841 prot_standard [cytoplasm] -> (3S)-Citramalyl Coenzyme A [mitochondrion]

9. L-Citramalyl-CoA pyruvate-lyase, EC 4.1.3.25
   (3S)-Citramalyl Coenzyme A [mitochondrion] + 0.910841 prot_standard [cytoplasm] -> Acetyl Coenzyme A [mitochondrion] + Pyruvate [mitochondrion]

10. Methylglutaconase, mitochondrial
   (3S)-Citramalyl Coenzyme A [mitochondrion] + 0.910841 prot_standard [cytoplasm] -> H2O [mitochondrion] + Mesaconyl Coenzyme A [mitochondrion]

11. Mesaconate--CoA ligase (ADP-forming), mitochondrial
   ATP [mitochondrion] + CoA [mitochondrion] + Mesaconate [mitochondrion] + 0.0105268 prot_Q9CTE2 [cytoplasm] + 0.0358681 prot_Q9WUM5 [cytoplasm] -> ADP [mitochondrion] + Mesaconyl Coenzyme A [mitochondrion] + Orthophosphate [mitochondrion]
   Genes: Suclg1 and Sucla2

12. Itaconate  CoA ligase  ADP forming   mitochondrial, EC 6.2.1.5
   ATP [mitochondrion] + CoA [mitochondrion] + Itaconic Acid [mitochondrion] + 0.0105268 prot_Q9CTE2 [cytoplasm] + 0.0358681 prot_Q9WUM5 [cytoplasm] -> ADP [mitochondrion] + Itaconyl Coenzyme A [mitochondrion] + Orthophosphate [mitochondrion]
   Genes: Suclg1 and Sucla2

Genes: Suclg1, Suclg2, Sucla2